Alternate Carbon Metabolism in an organism or community that the file does not name
Subsystem of iCTH775 (maranasgroup/iCTH669), a genome-scale metabolic model of an organism or community that the file does not name. It holds 31 reactions and 34 genes.
The model file names no subsystems; reactions are grouped by the subsystem or pathway that their identifiers have in BiGG, VMH, KEGG or MetaCyc, so a group may be only a fragment of its pathway.

1. Cellobiose hydrolase (CLBH), EC 3.2.1.21
   CELB_c + H2O_c -> 2 D Glucose c  (cytosol)
   Genes: CLO1313_RS05115_CDS_1 or CLO1313_RS10225_CDS_1 or CLO1313_RS04225_CDS_1
   Rhea 30679, 30680, 30681, 30682; KEGG R00026; MetaNetX MNXR14507 Closed in the default model.

2. Glycine transaminase (GLYTA), EC 2.6.1.4, 2.6.1.44
   2 Oxoglutarate c + Glycine_c <-> L Glutamate c + Glyoxalate_c  (cytosol)
   Genes: CLO1313_RS09935_CDS_1
   KEGG R00372

3. Glycerol kinase (GLYK), EC 2.7.1.30
   ATP_c + Glycerol_c -> ADP_c + Glycerol 3 phosphate c + H plus c  (cytosol)
   Genes: CLO1313_RS00380_CDS_1
   Rhea 21644, 21645, 21646, 21647; KEGG R00847; MetaNetX MNXR2771

4. Xylulokinase (XYLK), EC 2.7.1.7
   ATP_c + D Lyxulose c <-> ADP_c + H plus c + D Xylulose5 phosphate c  (cytosol)
   KEGG R01639

5. Glycerol-3-phosphate dehydrogenase (NADP) (G3PD2), EC 1.1.1.94
   Glycerone phosphate c + H plus c + NADPH_c -> Glycerol 3 phosphate c + NADP_c  (cytosol)
   Genes: CLO1313_RS06065_CDS_1
   Rhea 11096, 11097, 11098, 11099; KEGG R00844; MetaNetX MNXR2439

6. Propane-1,2-diol:NADP+ 1-oxidoreductase (PPDOy), EC 1.1.1.55
   R 1 2 Propanediol c + NADP_c <-> H plus c + L Lactaldehyde c + NADPH_c  (cytosol)
   KEGG R02259

7. Hydroxypyruvate reductase (NADH) (HPYRRx), EC 1.1.1.26, 1.1.1.29, 1.1.1.81
   Glycerate_c + NAD_c <-> H plus c + Hydroxypyruvate_c + NADH_c  (cytosol)
   Genes: CLO1313_RS09880_CDS_1
   KEGG R01388

8. 3,5-cyclic-nucleotide phosphodiesterase (CDGUNPD), EC 3.1.4.52
   cdiGMP_c + H2O_c <-> 5-Phosphoguanylyl(3->5)guanosine + H plus c  (cytosol)
   Genes: CLO1313_RS09170_CDS_1
   KEGG R08991

9. Hexokinase (D-fructose:ATP) (HEX7), EC 2.7.1.4
   ATP_c + D Fructose c -> ADP_c + D fructose 6 phosphate c + H plus c  (cytosol)
   Genes: CLO1313_RS09265_CDS_1
   Rhea 16125, 16126, 16127, 16128; KEGG R00760, R00867, R03920; MetaNetX MNXR35952

10. Phosphopentomutase (PPM), EC 5.4.2.2, 5.4.2.7
   Ribose 1 phosphate c <-> ribose 5 phosphate c  (cytosol)
   Genes: GenBank_phosphoglucomutase/phosphomannomutase_alpha/beta/alpha_domain_I or GenBank_Silent_information_regulator_protein_Sir2
   KEGG R01057; MetaNetX MNXR55844

11. Phosphomannomutase (PMANM), EC 5.4.2.8
   D mannose 6 phosphate c <-> D Mannose1 phosphate c  (cytosol)
   Genes: GenBank_Nucleotidyl_transferase_1961 or GenBank_Nucleotidyl_transferase_1079
   Rhea 11140, 11141, 11142, 11143; KEGG R01818; MetaNetX MNXR4351

12. N-acetylglucosamine-6-phosphate deacetylase (AGDC), EC 3.5.1.25
   N Acetyl D glucosamine 6 phosphate c + H2O_c -> Acetate_c + D Glucosamine phosphate c  (cytosol)
   Genes: GenBank_N__acetylglucosamine__6__phosphate_deacetylase
   Rhea 22936, 22937, 22938, 22939; KEGG R02059; MetaNetX MNXR542

13. Phosphopentomutase 2 (deoxyribose) (PPM2), EC 5.4.2.7
   deoxyribose 1 phosphate c <-> deoxyribose 5 phosphate c  (cytosol)
   Genes: GenBank_phosphopentomutase
   KEGG R02749; MetaNetX MNXR4396

14. Deoxyribose-phosphate aldolase (DRPA), EC 4.1.2.4
   deoxyribose 5 phosphate c -> Acetaldehyde_c + Glyceraldehyde3 phosphate c  (cytosol)
   Genes: CLO1313_RS11920_CDS_1 or CLO1313_RS13275_CDS_1 or CLO1313_RS13340_CDS_1
   KEGG R01066; MetaNetX MNXR1794 Closed in the default model.

15. Aldehyde dehydrogenase (acetaldehyde, NAD) (ALDD2x), EC 1.2.1.3, 1.2.1.5
   Acetaldehyde_c + H2O_c + NAD_c -> Acetate_c + 2 H plus c + NADH_c  (cytosol)
   Genes: GenBank_Aldehyde_Dehydrogenase
   KEGG R00710 Closed in the default model.

16. Phosphofructokinase (tagatose, ATP) (PFK_2), EC 2.7.1.11, 2.7.1.56, 2.7.1.144
   ATP_c + D Tagatose 6 phosphate c -> ADP_c + H plus c + D Tagatose 1 6 biphosphate c  (cytosol)
   Genes: CLO1313_RS05090_CDS_1 or CLO1313_RS09485_CDS_1 or CLO1313_RS13340_CDS_1
   Rhea 12420, 12421, 12422, 12423; KEGG R03236; MetaNetX MNXR4173

17. Tagatose-bisphosphate aldolase (TGBPA), EC 4.1.2.40
   D Tagatose 1 6 biphosphate c -> Glycerone phosphate c + Glyceraldehyde3 phosphate c  (cytosol)
   Genes: CLO1313_RS09480_CDS_1
   KEGG R01069

18. B-galactosidase (LACZ), EC 3.2.1.23, 3.2.1.108
   H2O_c + LACT_c -> Galactose_c + D Glucose c  (cytosol)
   Genes: CLO1313_RS14535_CDS_1
   KEGG R06114

19. Phosphoglucomutase (PGMT), EC 5.4.2.2, 5.4.2.5
   Glucose 1 phosphate c <-> D glucose 6 phosphate c  (cytosol)
   Genes: CLO1313_RS05070_CDS_1
   KEGG R08639; MetaNetX MNXR53829

20. Aldehyde dehydrogenase (phenylacetaldehyde, NAD) (ALDD19xr), EC 1.2.1.5, 1.2.1.39
   H2O_c + NAD_c + alpha Tolualdehyde c -> H plus c + NADH_c + PACT_c  (cytosol)
   KEGG R02536

21. Phenylacetate-CoA ligase (PACCOAL), EC 6.2.1.30
   ATP_c + CoA_c + PACT_c -> AMP_c + 2 H plus c + Phenylacetyl CoA c + PPi_c  (cytosol)
   Genes: CLO1313_RS08140_CDS_1 or CLO1313_RS01925_CDS_1
   Rhea 20956, 20957, 20958, 20959; KEGG R02539; MetaNetX MNXR4073

22. Propionate kinase reverse direction (PPAKr), EC 6.2.1.1, 6.2.1.17
   ATP_c + Propionate_c <-> Propionyladenylate + PPi_c  (cytosol)
   Genes: GenBank_AMP__dependent_synthetase_and_ligase
   KEGG R01354; MetaNetX MNXR5887

23. L-fuculokinase (FCLK), EC 2.7.1.51
   ATP_c + L Fucose c -> ADP_c + L Fuculose1 phosphate c + H plus c  (cytosol)
   KEGG R03241

24. L-fuculose 1-phosphate aldolase (FCLPA), EC 4.1.2.17
   L Fuculose1 phosphate c -> Glycerone phosphate c + L Lactaldehyde c  (cytosol)
   Genes: CLO1313_RS09650_CDS_1
   Rhea 12933, 12934, 12935, 12936; KEGG R02262; MetaNetX MNXR2194

25. Methylmalonyl-CoA decarboxylase (Sodium) (MMCD), EC 4.1.1.41
   H plus e [extracellular space] + D methylmalonyl CoA c [cytosol] -> CO2_c [cytosol] + Propionyl CoA c [cytosol]
   Genes: CLO1313_RS08660_CDS_1
   KEGG R00923

26. Phosphate acetyltransferase (PTA2), EC 2.3.1.8
   Phosphate_c + Propionyl CoA c -> CoA_c + Propionyl phosphate c  (cytosol)
   Genes: CLO1313_RS06030_CDS_1 or CLO1313_RS06500_CDS_1
   Rhea 28046, 28047, 28048, 28049; KEGG R00921; MetaNetX MNXR4501

27. 2-Oxobutanoate formate lyase (OBTFL), EC 2.3.1.54
   2 Oxobutyrate c + CoA_c -> Formate_c + Propionyl CoA c  (cytosol)
   Genes: CLO1313_RS08685_CDS_1
   Rhea 28054, 28055, 28056, 28057; KEGG R06987; MetaNetX MNXR3938

28. 2-methylcitrate synthase (MCITS), EC 2.3.3.5
   H2O_c + Oxaloacetate_c + Propionyl CoA c -> 2 Methylcitrate c + CoA_c + H plus c  (cytosol)
   Genes: CLO1313_RS02945_CDS_1
   KEGG R00931

29. 3-methyl-2-oxobutanoate dehydrogenase (ferredoxin) (VOR2b), EC 1.2.7.7
   3 Methyl 2 oxobutanoate c + CoA_c + 2 Oxidizedferredoxin_c -> CO2_c + 2 Reducedferredoxin_c + H plus c + Isobutyryl CoA c  (cytosol)
   Genes: CLO1313_RS06860_CDS_1
   KEGG R07160

30. 4-methyl-2-oxopentaoate dehydrogenase (ferredoxin) (VOR1b), EC 1.2.7.7
   4MOP_c + CoA_c + 2 Oxidizedferredoxin_c -> CO2_c + 2 Reducedferredoxin_c + H plus c + Isovaleryl CoA c  (cytosol)
   Genes: CLO1313_RS06860_CDS_1
   KEGG R08566

31. 3-methyl-2-oxobutanoate dehydrogenase (ferredoxin) (VOR3b), EC 1.2.7.7
   3MOP_c + CoA_c + 2 Oxidizedferredoxin_c -> 2 Methylbutyryl CoA c + CO2_c + 2 Reducedferredoxin_c + H plus c  (cytosol)
   Genes: CLO1313_RS06860_CDS_1
   KEGG R08567